# Microbial metabolism in diverse environments - Rivularia sp. PCC 7116 (part 2 of 2)
KEGG pathway riv01120
Organism: Rivularia sp. PCC 7116 (Prokaryotes > Bacteria > Cyanobacteriota > Rivularia)
Derived from the reference map by orthology, which does not show that the pathway is active here.

## Further reactions
L-Glutamyl-tRNA(Glu) <=> (S)-4-Amino-5-oxopentanoate. L-Glutamyl-tRNA(Glu) + NADPH + H+ <=> (S)-4-Amino-5-oxopentanoate + tRNA(Glu) + NADP+ (R04109, EC 1.2.1.70). Catalysed by glutamyl-tRNA reductase: Riv7116_1477.
(S)-4-Amino-5-oxopentanoate <=> 5-Aminolevulinate. 5-Aminolevulinate <=> (S)-4-Amino-5-oxopentanoate (R02272, EC 5.4.3.8). Catalysed by glutamate-1-semialdehyde 2,1-aminomutase: Riv7116_0368, Riv7116_5307.
5-Aminolevulinate <=> Porphobilinogen. 2 5-Aminolevulinate <=> Porphobilinogen + 2 H2O (R00036, EC 4.2.1.24). Catalysed by porphobilinogen synthase: Riv7116_1615, Riv7116_2270.
Porphobilinogen <=> Hydroxymethylbilane. 4 Porphobilinogen + H2O <=> Hydroxymethylbilane + 4 Ammonia (R00084, EC 2.5.1.61). Catalysed by hydroxymethylbilane synthase: Riv7116_1320.
Hydroxymethylbilane <=> Uroporphyrinogen III. Hydroxymethylbilane <=> Uroporphyrinogen III + H2O (R03165, EC 4.2.1.75). Catalysed by uroporphyrinogen-III synthase: Riv7116_6704.
Uroporphyrinogen III <=> Precorrin 2. 2 S-Adenosyl-L-methionine + Uroporphyrinogen III <=> 2 S-Adenosyl-L-homocysteine + Precorrin 2 (R03194, EC 2.1.1.107). Catalysed by uroporphyrin-III C-methyltransferase: Riv7116_2758, Riv7116_6705.
3-Phospho-D-glycerate <=> 3-Phosphonooxypyruvate. 3-Phospho-D-glycerate + NAD+ <=> 3-Phosphonooxypyruvate + NADH + H+ (R01513, EC 1.1.1.95). Catalysed by D-3-phosphoglycerate dehydrogenase / 2-oxoglutarate reductase: Riv7116_3471.
D-Fructose 6-phosphate <=> D-Erythrose 4-phosphate. D-Fructose 6-phosphate + Orthophosphate <=> Acetyl phosphate + D-Erythrose 4-phosphate + H2O (R00761, EC 4.1.2.22). Catalysed by xylulose-5-phosphate/fructose-6-phosphate phosphoketolase: Riv7116_2021.
D-Ribose 5-phosphate <=> 5-Phospho-alpha-D-ribose 1-diphosphate. ATP + D-Ribose 5-phosphate <=> AMP + 5-Phospho-alpha-D-ribose 1-diphosphate (R01049, EC 2.7.6.1). Catalysed by ribose-phosphate pyrophosphokinase: Riv7116_6553.
L-Serine <=> O-Acetyl-L-serine. L-Serine + Acetyl-CoA <=> O-Acetyl-L-serine + CoA (R00586, EC 2.3.1.30). Catalysed by serine O-acetyltransferase: Riv7116_1231, Riv7116_2938, Riv7116_3492, Riv7116_3842, Riv7116_6367.
Hydrogen sulfide + O-Acetyl-L-serine <=> Acetate + L-Cysteine. O-Acetyl-L-serine + Hydrogen sulfide <=> L-Cysteine + Acetate (R00897, EC 2.5.1.47). Catalysed by cysteine synthase: Riv7116_4646, Riv7116_5667, Riv7116_6537.
L-Serine <=> 5,10-Methylenetetrahydromethanopterin. L-Serine + 5,6,7,8-Tetrahydromethanopterin <=> 5,10-Methylenetetrahydromethanopterin + Glycine + H2O (R09099, EC 2.1.2.1). Catalysed by glycine hydroxymethyltransferase: Riv7116_4195.
2-Phospho-D-glycerate <=> 3-Phospho-D-glycerate (R01518, EC 5.4.2.12). Catalysed by 2,3-bisphosphoglycerate-independent phosphoglycerate mutase: Riv7116_2671.
alpha-D-Glucose 6-phosphate <=> beta-D-Fructose 6-phosphate (R02740, EC 5.3.1.9). Catalysed by glucose-6-phosphate isomerase: Riv7116_1489.
4-Hydroxybenzoate <=> Phenol. 4-Hydroxybenzoate <=> Phenol + CO2 (R01238, EC 4.1.1.61). Catalysed by flavin prenyltransferase: Riv7116_0942.
S-(Hydroxymethyl)glutathione <=> S-Formylglutathione. S-(Hydroxymethyl)glutathione + NAD+ <=> S-Formylglutathione + NADH + H+ (R06983, EC 1.1.1.284). Catalysed by S-(hydroxymethyl)glutathione dehydrogenase / alcohol dehydrogenase: Riv7116_2024.
S-Formylglutathione <=> Formate. S-Formylglutathione + H2O <=> Formate + Glutathione (R00527, EC 3.1.2.12). Catalysed by S-formylglutathione hydrolase: Riv7116_1046.
Coenzyme F420 <=> Reduced coenzyme F420. Coenzyme F420 + Hydrogen <=> Reduced coenzyme F420 (R03025, EC 1.12.98.1). Catalysed by coenzyme F420 hydrogenase subunit beta: Riv7116_0483.
D-Gluconic acid <=> 6-Phospho-D-gluconate. ATP + D-Gluconic acid <=> ADP + 6-Phospho-D-gluconate (R01737, EC 2.7.1.12). Catalysed by gluconokinase: Riv7116_6073.
L-Aspartate 4-semialdehyde <=> (2S,4S)-4-Hydroxy-2,3,4,5-tetrahydrodipicolinate. L-Aspartate 4-semialdehyde + Pyruvate <=> (2S,4S)-4-Hydroxy-2,3,4,5-tetrahydrodipicolinate + H2O (R10147, EC 4.3.3.7). Catalysed by 4-hydroxy-tetrahydrodipicolinate synthase: Riv7116_0638.
Xanthine <=> Urate. Xanthine + NAD+ + H2O <=> Urate + NADH + H+ (R02103, EC 1.17.1.4). Catalysed by xanthine dehydrogenase YagR molybdenum-binding subunit: Riv7116_5585, Riv7116_6497; xanthine dehydrogenase YagS FAD-binding subunit: Riv7116_5586, Riv7116_6498; xanthine dehydrogenase small subunit: Riv7116_2181; xanthine dehydrogenase YagT iron-sulfur-binding subunit: Riv7116_5587, Riv7116_6499.
Urea <=> HCO3- + Ammonia. Urea + 2 H2O <=> HCO3- + 2 Ammonia (R13420, EC 3.5.1.5). Catalysed by urease subunit alpha: Riv7116_0628; urease subunit beta: Riv7116_0621; urease subunit gamma: Riv7116_0620.
Ammonia <=> L-Glutamine. ATP + L-Glutamate + Ammonia <=> ADP + Orthophosphate + L-Glutamine (R00253, EC 6.3.1.2). Catalysed by glutamine synthetase: Riv7116_3281.
Sulfate <=> Adenylyl sulfate. ADP + Sulfate <=> Orthophosphate + Adenylyl sulfate (R00530, EC 2.7.7.5). Catalysed by sulfate adenylyltransferase (ADP) / ATP adenylyltransferase: Riv7116_0175.
3'-Phosphoadenylyl sulfate <=> Adenylyl sulfate. 3'-Phosphoadenylyl sulfate + H2O <=> Adenylyl sulfate + Orthophosphate (R00508, EC 3.1.3.7). Catalysed by 3'(2'), 5'-bisphosphate nucleotidase: Riv7116_1918.
Hydrogen sulfide <=> Polysulfide. n Hydrogen sulfide + n Quinone <=> Polysulfide + n Hydroquinone (R10152, EC 1.8.5.4). Catalysed by sulfide:quinone oxidoreductase: Riv7116_1774.
Methanethiol <=> Dimethyl sulfide. S-Adenosyl-L-methionine + Methanethiol <=> S-Adenosyl-L-homocysteine + Dimethyl sulfide (R11546, EC 2.1.1.334). Catalysed by methanethiol S-methyltransferase: Riv7116_5563.
Nitrogen <=> Ammonia. 16 ATP + Nitrogen + 8 Reduced ferredoxin + 8 H+ + 16 H2O <=> 16 Orthophosphate + 16 ADP + 8 Oxidized ferredoxin + 2 Ammonia + Hydrogen (R05185, EC 1.18.6.1). Catalysed by nitrogenase iron protein NifH: Riv7116_6355; nitrogenase molybdenum-iron protein beta chain: Riv7116_6279.
Thiosulfate <=> Sulfite. Thiosulfate + Cyanide ion <=> Sulfite + Thiocyanate (R01931, EC 2.8.1.1). Catalysed by thiosulfate/3-mercaptopyruvate sulfurtransferase: Riv7116_0531, Riv7116_3128.
D-Glucose 1-phosphate <=> UDP-glucose. UTP + D-Glucose 1-phosphate <=> Diphosphate + UDP-glucose (R00289, EC 2.7.7.9). Catalysed by UTP--glucose-1-phosphate uridylyltransferase: Riv7116_4569; UTP---glucose-1-phosphate uridylyltransferase: Riv7116_0927.
UDP-glucose <=> UDP-glucuronate. UDP-glucose + H2O + 2 NAD+ <=> UDP-glucuronate + 2 NADH + 2 H+ (R00286, EC 1.1.1.22). Catalysed by UDPglucose 6-dehydrogenase: Riv7116_2565.
O-Phospho-L-serine <=> L-Serine. O-Phospho-L-serine + H2O <=> L-Serine + Orthophosphate (R00582, EC 3.1.3.3). Catalysed by phosphoserine phosphatase: Riv7116_4446.
(R)-Lactate <=> Pyruvate. (R)-Lactate + NAD+ <=> Pyruvate + NADH + H+ (R00704, EC 1.1.1.28). Catalysed by D-lactate dehydrogenase: Riv7116_2019.
Ethanol <=> Acetaldehyde. Ethanol + NADP+ <=> Acetaldehyde + NADPH + H+ (R00746, EC 1.1.1.2). Catalysed by alcohol/geraniol dehydrogenase (NADP+): Riv7116_2823.
Ethanol <=> Acetaldehyde. Ethanol + NAD+ <=> Acetaldehyde + NADH + H+ (R00754, EC 1.1.1.1). Catalysed by S-(hydroxymethyl)glutathione dehydrogenase / alcohol dehydrogenase: Riv7116_2024.
D-Fructose 1-phosphate <=> Glycerone phosphate. D-Fructose 1-phosphate <=> Glycerone phosphate + D-Glyceraldehyde (R02568, EC 4.1.2.13). Catalysed by fructose-bisphosphate aldolase, class II: Riv7116_0444; fructose-bisphosphate aldolase, class I: Riv7116_4062.
beta-D-Glucose <=> D-Glucono-1,5-lactone. beta-D-Glucose + NAD+ <=> D-Glucono-1,5-lactone + NADH + H+ (R01520, EC 1.1.1.47). Catalysed by glucose 1-dehydrogenase: Riv7116_2740, Riv7116_4408, Riv7116_5340.
D-Glucono-1,5-lactone <=> D-Gluconic acid. D-Glucono-1,5-lactone + H2O <=> D-Gluconic acid (R01519, EC 3.1.1.17). Catalysed by gluconolactonase: Riv7116_3288.
beta-D-Glucose <=> D-Glucono-1,5-lactone. beta-D-Glucose + NADP+ <=> D-Glucono-1,5-lactone + NADPH + H+ (R01521, EC 1.1.1.47). Catalysed by glucose 1-dehydrogenase: Riv7116_2740, Riv7116_4408, Riv7116_5340.
beta-D-Glucose <=> beta-D-Glucose 6-phosphate. ATP + beta-D-Glucose <=> ADP + beta-D-Glucose 6-phosphate (R01600, EC 2.7.1.2). Catalysed by glucokinase: Riv7116_6618; glucokinase: Riv7116_3848.
alpha-D-Glucose <=> alpha-D-Glucose 6-phosphate. ATP + alpha-D-Glucose <=> ADP + alpha-D-Glucose 6-phosphate (R01786, EC 2.7.1.2). Catalysed by glucokinase: Riv7116_6618; glucokinase: Riv7116_3848.
D-Glucose 1-phosphate <=> alpha-D-Glucose 6-phosphate (R00959, EC 5.4.2.2). Catalysed by phosphoglucomutase: Riv7116_4156.
Benzoyl phosphate <=> Benzoate. Benzoyl phosphate + H2O <=> Benzoate + Orthophosphate (R01421, EC 3.6.1.7). Catalysed by acylphosphatase: Riv7116_4113.
Cholesterol <=> Cholest-4-en-3-one. Cholesterol + Oxygen <=> Cholest-4-en-3-one + Hydrogen peroxide (R01459, EC 1.1.3.6). Catalysed by cholesterol oxidase: Riv7116_4501.
Pyridoxine <=> Pyridoxal. Pyridoxine + NADP+ <=> Pyridoxal + NADPH + H+ (R01708, EC 1.1.1.65). Catalysed by pyridoxine 4-dehydrogenase: Riv7116_3936, Riv7116_4829.
Pyridoxamine <=> Pyridoxal. Pyridoxamine + H2O + Oxygen <=> Pyridoxal + Ammonia + Hydrogen peroxide (R01710, EC 1.4.3.5). Catalysed by pyridoxamine 5'-phosphate oxidase: Riv7116_0931, Riv7116_1233.
Pyridoxine <=> Pyridoxal. Pyridoxine + Oxygen <=> Pyridoxal + Hydrogen peroxide (R01711, EC 1.4.3.5). Catalysed by pyridoxamine 5'-phosphate oxidase: Riv7116_0931, Riv7116_1233.
L-Homoserine <=> O-Phospho-L-homoserine. ATP + L-Homoserine <=> ADP + O-Phospho-L-homoserine (R01771, EC 2.7.1.39). Catalysed by homoserine kinase: Riv7116_2605.
O-Phospho-L-homoserine <=> L-Threonine. O-Phospho-L-homoserine + H2O <=> L-Threonine + Orthophosphate (R01466, EC 4.2.3.1). Catalysed by threonine synthase: Riv7116_3598, Riv7116_4133.
L-Threonine <=> Glycine. L-Threonine <=> Glycine + Acetaldehyde (R00751, EC 4.1.2.48). Catalysed by threonine aldolase: Riv7116_2886.
L-Homoserine <=> L-Aspartate 4-semialdehyde. L-Homoserine + NAD+ <=> L-Aspartate 4-semialdehyde + NADH + H+ (R01773, EC 1.1.1.3). Catalysed by homoserine dehydrogenase: Riv7116_2832.
L-Homoserine <=> L-Aspartate 4-semialdehyde. L-Homoserine + NADP+ <=> L-Aspartate 4-semialdehyde + NADPH + H+ (R01775, EC 1.1.1.3). Catalysed by homoserine dehydrogenase: Riv7116_2832.
epsilon-Caprolactone <=> 6-Hydroxyhexanoic acid. epsilon-Caprolactone + H2O <=> 6-Hydroxyhexanoic acid (R03751, EC 3.1.1.17). Catalysed by gluconolactonase: Riv7116_3288.
LL-2,6-Diaminoheptanedioate <=> meso-2,6-Diaminoheptanedioate (R02735, EC 5.1.1.7). Catalysed by diaminopimelate epimerase: Riv7116_4570, Riv7116_5734.
meso-2,6-Diaminoheptanedioate <=> L-Lysine. meso-2,6-Diaminoheptanedioate <=> L-Lysine + CO2 (R00451, EC 4.1.1.20). Catalysed by diaminopimelate decarboxylase: Riv7116_0846, Riv7116_1519.
Geraniol <=> Geranial. Geraniol + NADP+ <=> Geranial + NADPH + H+ (R03581, EC 1.1.1.183). Catalysed by alcohol/geraniol dehydrogenase (NADP+): Riv7116_2823.
O-Phospho-L-serine <=> 3-Phosphonooxypyruvate. O-Phospho-L-serine + 2-Oxoglutarate <=> 3-Phosphonooxypyruvate + L-Glutamate (R04173, EC 2.6.1.52). Catalysed by phosphoserine aminotransferase: Riv7116_3746.
2,3,4,5-Tetrahydrodipicolinate <=> (2S,4S)-4-Hydroxy-2,3,4,5-tetrahydrodipicolinate. 2,3,4,5-Tetrahydrodipicolinate + NAD+ + H2O <=> (2S,4S)-4-Hydroxy-2,3,4,5-tetrahydrodipicolinate + NADH + H+ (R04198, EC 1.17.1.8). Catalysed by 4-hydroxy-tetrahydrodipicolinate reductase: Riv7116_6730.
2,3,4,5-Tetrahydrodipicolinate <=> (2S,4S)-4-Hydroxy-2,3,4,5-tetrahydrodipicolinate. 2,3,4,5-Tetrahydrodipicolinate + NADP+ + H2O <=> (2S,4S)-4-Hydroxy-2,3,4,5-tetrahydrodipicolinate + NADPH + H+ (R04199, EC 1.17.1.8). Catalysed by 4-hydroxy-tetrahydrodipicolinate reductase: Riv7116_6730.
Protoanemonin <=> cis-Acetylacrylate. Protoanemonin + H2O <=> cis-Acetylacrylate (R05510, EC 3.1.1.45). Catalysed by carboxymethylenebutenolidase: Riv7116_0645, Riv7116_5403, Riv7116_6284.
N-Succinyl-LL-2,6-diaminoheptanedioate <=> N-Succinyl-2-L-amino-6-oxoheptanedioate. N-Succinyl-LL-2,6-diaminoheptanedioate + 2-Oxoglutarate <=> N-Succinyl-2-L-amino-6-oxoheptanedioate + L-Glutamate (R04475, EC 2.6.1.17). Catalysed by acetylornithine/N-succinyldiaminopimelate aminotransferase: Riv7116_5122.
cis-4-Carboxymethylenebut-2-en-4-olide <=> 2-Maleylacetate. cis-4-Carboxymethylenebut-2-en-4-olide + H2O <=> 2-Maleylacetate (R03893, EC 3.1.1.45). Catalysed by carboxymethylenebutenolidase: Riv7116_0645, Riv7116_5403, Riv7116_6284.
Chloroacetaldehyde <=> Chloroacetic acid. Chloroacetaldehyde + NAD+ + H2O <=> Chloroacetic acid + NADH + H+ (R05286, EC 1.2.1.3). Catalysed by aldehyde dehydrogenase (NAD+): Riv7116_0631, Riv7116_5722.
trans-3-Chloro-2-propene-1-ol <=> trans-3-Chloroallyl aldehyde. trans-3-Chloro-2-propene-1-ol + NAD+ <=> trans-3-Chloroallyl aldehyde + NADH + H+ (R05233, EC 1.1.1.1). Catalysed by S-(hydroxymethyl)glutathione dehydrogenase / alcohol dehydrogenase: Riv7116_2024.
trans-3-Chloroallyl aldehyde <=> trans-3-Chloroacrylic acid. trans-3-Chloroallyl aldehyde + H2O <=> trans-3-Chloroacrylic acid + 2 H+ (R05237, EC 1.2.1.3). Catalysed by aldehyde dehydrogenase (NAD+): Riv7116_0631, Riv7116_5722.
cis-3-Chloro-2-propene-1-ol <=> cis-3-Chloroallyl aldehyde. cis-3-Chloro-2-propene-1-ol + NAD+ <=> cis-3-Chloroallyl aldehyde + NADH + H+ (R05234, EC 1.1.1.1). Catalysed by S-(hydroxymethyl)glutathione dehydrogenase / alcohol dehydrogenase: Riv7116_2024.
cis-3-Chloroallyl aldehyde <=> cis-3-Chloroacrylic acid. cis-3-Chloroallyl aldehyde + H2O <=> cis-3-Chloroacrylic acid + 2 H+ (R05238, EC 1.2.1.3). Catalysed by aldehyde dehydrogenase (NAD+): Riv7116_0631, Riv7116_5722.
cis-2-Chloro-4-carboxymethylenebut-2-en-1,4-olide <=> 2-Chloromaleylacetate. cis-2-Chloro-4-carboxymethylenebut-2-en-1,4-olide + H2O <=> 2-Chloromaleylacetate (R05511, EC 3.1.1.45). Catalysed by carboxymethylenebutenolidase: Riv7116_0645, Riv7116_5403, Riv7116_6284.
trans-4-Carboxymethylenebut-2-en-4-olide <=> 2-Maleylacetate. trans-4-Carboxymethylenebut-2-en-4-olide + H2O <=> 2-Maleylacetate (R06838, EC 3.1.1.45). Catalysed by carboxymethylenebutenolidase: Riv7116_0645, Riv7116_5403, Riv7116_6284.
1-Carboxybiuret <=> Urea-1,3-dicarboxylate. 1-Carboxybiuret + H2O <=> Urea-1,3-dicarboxylate + Ammonia (R12333, EC 3.5.1.131). Catalysed by 1-carboxybiuret hydrolase: Riv7116_5414.
Biuret <=> Urea-1-carboxylate. Biuret + H2O <=> Urea-1-carboxylate + Ammonia (R05563, EC 3.5.1.84). Catalysed by biuret amidohydrolase: Riv7116_5338.
N-Cyclohexylformamide <=> Cyclohexyl isocyanide. N-Cyclohexylformamide <=> Cyclohexyl isocyanide + H2O (R05771, EC 4.2.1.103). Catalysed by cyclohexyl-isocyanide hydratase: Riv7116_3327.
2,5-Dichloro-carboxymethylenebut-2-en-4-olide <=> 2,5-Dichloro-4-oxohex-2-enedioate. 2,5-Dichloro-carboxymethylenebut-2-en-4-olide + H2O <=> 2,5-Dichloro-4-oxohex-2-enedioate (R06835, EC 3.1.1.45). Catalysed by carboxymethylenebutenolidase: Riv7116_0645, Riv7116_5403, Riv7116_6284.
1-Hydroxymethylnaphthalene <=> 1-Naphthaldehyde. 1-Hydroxymethylnaphthalene + NAD+ <=> 1-Naphthaldehyde + NADH + H+ (R06917, EC 1.1.1.1). Catalysed by S-(hydroxymethyl)glutathione dehydrogenase / alcohol dehydrogenase: Riv7116_2024.
(2-Naphthyl)methanol <=> 2-Naphthaldehyde. (2-Naphthyl)methanol + NAD+ <=> 2-Naphthaldehyde + NADH + H+ (R06927, EC 1.1.1.1). Catalysed by S-(hydroxymethyl)glutathione dehydrogenase / alcohol dehydrogenase: Riv7116_2024.
Trinitrotoluene <=> 4-Hydroxylamino-2,6-dinitrotoluene. Trinitrotoluene + 2 NADPH + 2 H+ <=> 4-Hydroxylamino-2,6-dinitrotoluene + 2 NADP+ + H2O (R08014, EC 1.-.-.-). Catalysed by N-ethylmaleimide reductase: Riv7116_3359, Riv7116_4175, Riv7116_5983.
2,4-Diamino-6-nitrotoluene <=> 2,4-Diamino-6-hydroxylaminotoluene (R08034, EC 1.12.99.6). Catalysed by uptake hydrogenase small subunit: Riv7116_6197; uptake hydrogenase large subunit: Riv7116_6200.
Trinitrotoluene <=> 4-Hydroxylamino-2,6-dinitrotoluene. Trinitrotoluene + 2 NADH + 2 H+ <=> 4-Hydroxylamino-2,6-dinitrotoluene + 2 NAD+ + H2O (R08017, EC 1.-.-.-). Catalysed by N-ethylmaleimide reductase: Riv7116_3359, Riv7116_4175, Riv7116_5983.
Trinitrotoluene <=> 2-Hydroxylamino-4,6-dinitrotoluene. Trinitrotoluene + 2 NADH + 2 H+ <=> 2-Hydroxylamino-4,6-dinitrotoluene + 2 NAD+ + H2O (R08042, EC 1.-.-.-). Catalysed by N-ethylmaleimide reductase: Riv7116_3359, Riv7116_4175, Riv7116_5983.
Nerol <=> cis-Citral. Nerol + NADP+ <=> cis-Citral + NADPH + H+ (R08083, EC 1.1.1.183). Catalysed by alcohol/geraniol dehydrogenase (NADP+): Riv7116_2823.
5-Fluoromuconolactone <=> 2-Maleylacetate. 5-Fluoromuconolactone + H2O <=> 2-Maleylacetate + Hydrofluoric acid (R08120, EC 3.1.1.45). Catalysed by carboxymethylenebutenolidase: Riv7116_0645, Riv7116_5403, Riv7116_6284.
4-Fluoromuconolactone <=> 2-Maleylacetate. 4-Fluoromuconolactone + H2O <=> 2-Maleylacetate + Hydrofluoric acid (R08121, EC 3.1.1.45). Catalysed by carboxymethylenebutenolidase: Riv7116_0645, Riv7116_5403, Riv7116_6284.
2,3,5-Trichlorodienelactone <=> 2,3,5-Trichloromaleylacetate. 2,3,5-Trichlorodienelactone + H2O <=> 2,3,5-Trichloromaleylacetate (R09136, EC 3.1.1.45). Catalysed by carboxymethylenebutenolidase: Riv7116_0645, Riv7116_5403, Riv7116_6284.
3-Chloro-2-methyldienelactone <=> 3-Chloro-2-methylmaleylacetate. 3-Chloro-2-methyldienelactone + H2O <=> 3-Chloro-2-methylmaleylacetate (R09220, EC 3.1.1.45). Catalysed by carboxymethylenebutenolidase: Riv7116_0645, Riv7116_5403, Riv7116_6284.
2-Chloro-5-methyl-cis-dienelactone <=> 2-Chloro-5-methylmaleylacetate. 2-Chloro-5-methyl-cis-dienelactone + H2O <=> 2-Chloro-5-methylmaleylacetate (R09222, EC 3.1.1.45). Catalysed by carboxymethylenebutenolidase: Riv7116_0645, Riv7116_5403, Riv7116_6284.
5-Androstene-3,17-dione <=> Androstenedione (R09955, EC 5.3.3.1). Catalysed by steroid Delta-isomerase: Riv7116_5342.

## Modules complete in this genome
Pentose phosphate pathway (Pentose phosphate cycle) (M00004)
Pentose phosphate pathway, oxidative phase, glucose-6P => ribulose-5P (M00006)
Pentose phosphate pathway, non-oxidative phase, fructose-6P => ribose-5P (M00007)
Assimilatory sulfate reduction, sulfate => H2S (M00176)
Assimilatory nitrate reduction, nitrate => ammonia (M00531)
Reductive pentose phosphate cycle (Calvin cycle) (M00165)
